Clostridium_thermocellum_ATCC_27405_SEED_model (yw595/SEED): Biotin metabolism
Organism: Acetivibrio thermocellus ATCC 27405
4 reactions and 4 genes.
The model file names no subsystems; reactions are grouped by the subsystem or pathway that their identifiers have in BiGG, VMH, KEGG or MetaCyc, so a group may be only a fragment of its pathway.

1. 6-Carboxyhexanoyl-CoA:L-alanine C-carboxyhexanoyltransferase, EC 2.3.1.47
   L-Alanine + H+ + Pimeloyl-CoA <-> CoA + CO2 + 8-Amino-7-oxononanoate  (cytosol)
   Genes: peg.903

2. S-Adenosyl-L-methionine:8-amino-7-oxononanoate aminotransferase, EC 2.6.1.62
   S-Adenosyl-L-methionine + 8-Amino-7-oxononanoate <-> 7-8-Diaminononanoate + S-Adenosyl-4-methylthio-2-oxobutanoate  (cytosol)
   Genes: peg.900

3. 7,8-Diaminononanoate:carbon-dioxide cyclo-ligase, EC 6.3.3.3
   ATP + CO2 + 7-8-Diaminononanoate <-> ADP + Phosphate + 3 H+ + Dethiobiotin  (cytosol)
   Genes: peg.904

4. Biotin:CoA ligase (AMP-forming), EC 6.2.1.11
   ATP + H+ + BIOT <-> PPi + Biotinyl-5-AMP  (cytosol)
   Genes: peg.2646